Novobiocin biosynthesis in Raoultella ornithinolytica B6
Subsystem of Path2Models BMID000000142584, a genome-scale metabolic model of Raoultella ornithinolytica B6. It holds 2 reactions and 4 genes.
The model assigns no subsystems; reactions are grouped by the KEGG pathway of their KEGG reaction, so a group may be only a fragment of its pathway. Arrows are two-way because the pipeline did not curate directions.

1. L-tyrosine:2-oxoglutarate aminotransferase (MNXR32524_i), EC 2.6.1.1, 2.6.1.5, 2.6.1.57, 2.6.1.9
   2-oxoglutarate + L-tyrosine zwitterion <-> 3-(4-hydroxyphenyl)pyruvate + L-glutamate  (intracellular)
   Genes: RORB6_02205 or RORB6_12690 or RORB6_17260

2. Prephenate:NAD+ oxidoreductase(decarboxylating) (MNXR4402_i), EC 1.3.1.12, 1.3.1.43, 1.3.1.52
   prephenate + NAD(+) <-> NADH(2-) + CO(2) + 3-(4-hydroxyphenyl)pyruvate  (intracellular)
   Genes: RORB6_24615

Genes: RORB6_02205, RORB6_12690, RORB6_17260, RORB6_24615